L-tyrosine degradation I in an organism or community that the file does not name
Subsystem of Mergem of  translated to metanetx (mergem v1.1.0) (natJimenez/eukaryo_methods), a genome-scale metabolic model of an organism or community that the file does not name. It holds 4 reactions and 7 genes.

reaction | equation | compartment | EC | gene rule | PMID
MNXR101325: maleylacetoacetate isomerase | 4-maleyl-acetoacetate => 4-fumaryl-acetoacetate | cytosol | - | gp_EGW__ZERO____FIVE____NINE____THREE____ZERO______FOUR____SIX______ONE__ | -
MNXR99706: fumarylacetoacetate hydrolase | H2O + 4-fumaryl-acetoacetate => H+ + fumarate + acetoacetate | cytosol | - | gp_EGW__ONE____FIVE____ZERO____SEVEN____EIGHT______FOUR____SIX______ONE__ or gp_EGW__ONE____THREE____FIVE____EIGHT____ONE______FOUR____SIX______ONE__ | -
MNXR105000: tyrosine aminotransferase | L-tyrosine + 2-oxoglutarate <=> 3-(4-hydroxyphenyl)pyruvate + L-glutamate | cytosol | - | gp_EGW__ZERO____ONE____SEVEN____FIVE____FIVE______FOUR____SIX______ONE__ or gp_EGV__NINE____NINE____THREE____ZERO____FIVE______FOUR____SIX______ONE__ or gp_EGW__ZERO____FOUR____ONE____TWO____EIGHT______FOUR____SIX______ONE__ | -
MNXR94843: 4-hydroxyphenylpyruvate dioxygenase | oxygen + 3-(4-hydroxyphenyl)pyruvate => CO2 + homogentisate | cytosol | - | gp_EGW__ZERO____SEVEN____FOUR____SEVEN____ZERO______FOUR____SIX______ONE__ | -